One subsystem of filtered-Reactions.tbl (DriesClose/Validation-PaRMMoSaHN), a genome-scale metabolic model of an organism or community that the file does not name: 7 reactions and 3 genes.

1. L-Cysteine hydrogen-sulfide-lyase (deaminating; pyruvate-forming), EC 4.4.1.1, 4.2.1.15
   H2O + L-Cysteine => H+ + Pyruvate + NH3 + H2S  (cytosol)
   Genes: MAHDIM_00730 or MAHDIM_04655 or MAHDIM_11165

2. L-Cystine L-Cysteine-lyase (deaminating), EC 4.4.1.1, 4.2.1.15
   H2O + L-Cystine <=> Pyruvate + NH3 + Thiocysteine  (cytosol)
   Genes: MAHDIM_00730 or MAHDIM_04655 or MAHDIM_11165

3. Cystathionine L-homocysteine-lyase (deaminating), EC 4.4.1.13, 4.4.1.6, 4.4.1.8
   H2O + Cystathionine => Pyruvate + NH3 + Homocysteine  (cytosol)
   Genes: MAHDIM_00730 or MAHDIM_04655

4. Selenocystathionine L-homocysteine-lyase (deaminating), EC 4.4.1.13, 4.4.1.6, 4.4.1.8
   H2O + Selenocystathionine => Pyruvate + NH3 + Selenohomocysteine  (cytosol)
   Genes: MAHDIM_00730 or MAHDIM_04655

5. S-Alkyl-L-cysteine alkylthiol-lyase (deaminating), EC 4.4.1.13, 4.4.1.6, 4.4.1.8
   H2O + H+ + S-Alkyl-L-cysteine => Pyruvate + NH3 + Alkyl thiol  (cytosol)
   Genes: MAHDIM_00730 or MAHDIM_04655

6. RS-CH2-CH(NH3+)COO- thiol-lyase (deaminating), EC 4.4.1.13, 4.4.1.6, 4.4.1.8
   H2O + H+ + S-Aryl-L-cysteine => Pyruvate + NH3 + RSH  (cytosol)
   Genes: MAHDIM_00730 or MAHDIM_04655

7. L-cystathionine L-homocysteine-lyase (deaminating; pyruvate-forming), EC 4.4.1.13, 4.4.1.6, 4.4.1.8
   H2O + (2R)-2-azaniumyl-4-{[(2R)-2-azaniumyl-2-carboxylatoethyl]sulfanyl}butanoate => Pyruvate + NH3 + Homocysteine  (cytosol)
   Genes: MAHDIM_00730 or MAHDIM_04655

Genes: MAHDIM_00730, MAHDIM_04655, MAHDIM_11165

Subsystem: glucosinolate biosynthesis from tryptophan